A KEGG organism pathway
Organism: Streptococcus anginosus SA1 (Prokaryotes > Bacteria > Bacilli > Streptococcus)
Derived from the reference map by orthology, which does not show that the pathway is active here.

Reactions
* Hydrogen sulfide => L-Cysteine. O-Acetyl-L-serine + Hydrogen sulfide <=> L-Cysteine + Acetate (R00897, EC 2.5.1.47). Catalysed by cysteine synthase: DK43_08085.

This pathway is Sulfur cycle - Streptococcus anginosus SA1.
KEGG pathway sans01320
Class: Pathway map

Modules complete in this genome
* Cysteine biosynthesis, serine => cysteine (M00021)
